One subsystem of MALME_3M (SysBioChalmers/EnzymeConstrained_humanModels), a genome-scale metabolic model of Homo sapiens: 6 reactions and 14 genes.

- crotonyl-CoA + H2O -> (S)-3-hydroxybutyryl-CoA in the mitochondria. HMR_3164 (EC 4.2.1.17), encoded by HADHA and EHHADH and ECHS1. PMID 1735445, 8012501, 8188243, 13295248.
- (S)-3-hydroxybutyryl-CoA + NAD+ -> acetoacetyl-CoA + H+ + NADH in the mitochondria. HMR_3166 (EC 1.1.1.35, 1.1.1.211), encoded by HSD17B10 and HADHA and HADH. PMID 10231530, 10329704, 1651711, 1735445, 6773478, 7150615, 8188243, 8687463, 9553139.
- acetoacetyl-CoA + CoA <-> 2 acetyl-CoA in the mitochondria. HMR_3885 (EC 2.3.1.9), encoded by ACAT1. PMID 10064897, 10806397, 1121274, 11330060, 15733928, 1679347, 16927236, 17236799, 1735445, 1979337, 3194209, 6131897, 6378901, 7911016, 8241273, 3709573.
- H2O + indole-3-acetaldehyde + NAD+ -> 2 H+ + indoleacetate + NADH in the mitochondria. HMR_8563 (EC 1.2.1.4, 1.2.1.5), encoded by ALDH2 or ALDH1B1 or ALDH7A1.
- AKG + kynurenine -> 4-(2-aminophenyl)-2,4-dioxobutanoate + glutamate in the cytosol. HMR_8564 (EC 2.6.1.7), encoded by AADAT or KYAT3 or KYAT1.
- H+ + melatonin + NADPH + O2 -> 6-hydroxymelatonin + H2O + NADP+ in the cytosol. HMR_8566 (EC 1.14.14.1), encoded by CYP1B1 or CYP1A1.

Genes: HADHA, EHHADH, ECHS1, HSD17B10, HADH, ACAT1, ALDH2, ALDH1B1, ALDH7A1, AADAT, KYAT3, KYAT1, CYP1B1, CYP1A1

Subsystem: Tryptophan metabolism